One subsystem of The Consensus Genome-Scale Metabolic Model of Yeast (hongzhonglu/digital_cell_course), a genome-scale metabolic model of Saccharomyces cerevisiae S288C: 70 reactions and 15 genes.

- choline phosphate + CTP + H+ => CDP-choline + diphosphate in the cytoplasm. choline phosphate cytididyltransferase (EC 2.7.7.15), encoded by PCT1.
- dihydroxyacetone phosphate + H+ + NADH => glycerol 3-phosphate + NAD in the mitochondrion. glycerol-3-phosphate dehydrogenase (NAD) (EC 1.1.1.8), encoded by GPD2.
- CTP + H+ + O-phosphoethanolamine => CDP-ethanolamine + diphosphate in the cytoplasm. phosphoethanolamine cytidyltransferase (EC 2.7.7.14), encoded by ECT1.
- H+ + NADPH + acylglycerone phosphate (16:0) => NADP(+) + 1-acyl-sn-glycerol 3-phosphate (16:0) in the endoplasmic reticulum membrane. acyl dhap reductase (16:0), ER membrane (EC 1.1.1.101), encoded by AYR1. PMID 22345606.
- H+ + NADPH + acylglycerone phosphate (16:1) => NADP(+) + 1-acyl-sn-glycerol 3-phosphate (16:1) in the endoplasmic reticulum membrane. acyl dhap reductase (16:1), ER membrane (EC 1.1.1.101), encoded by AYR1. PMID 22345606.
- H+ + NADPH + acylglycerone phosphate (18:0) => NADP(+) + 1-acyl-sn-glycerol 3-phosphate (18:0) in the endoplasmic reticulum membrane. acyl dhap reductase (18:0), ER membrane (EC 1.1.1.101), encoded by AYR1. PMID 22345606.
- H+ + NADPH + acylglycerone phosphate (18:1) => NADP(+) + 1-acyl-sn-glycerol 3-phosphate (18:1) in the endoplasmic reticulum membrane. acyl dhap reductase (18:1), ER membrane (EC 1.1.1.101), encoded by AYR1. PMID 22345606.
- H+ + acylglycerone phosphate (16:0) + NADPH => 1-acyl-sn-glycerol 3-phosphate (16:0) + NADP(+) in the lipid particle. acyl dhap reductase (16:0), lipid particle (EC 1.1.1.101), encoded by AYR1. PMID 22345606.
- H+ + acylglycerone phosphate (16:1) + NADPH => 1-acyl-sn-glycerol 3-phosphate (16:1) + NADP(+) in the lipid particle. acyl dhap reductase (16:1), lipid particle (EC 1.1.1.101), encoded by AYR1. PMID 22345606.
- H+ + acylglycerone phosphate (18:0) + NADPH => 1-acyl-sn-glycerol 3-phosphate (18:0) + NADP(+) in the lipid particle. acyl dhap reductase (18:0), lipid particle (EC 1.1.1.101), encoded by AYR1. PMID 22345606.
- H+ + acylglycerone phosphate (18:1) + NADPH => 1-acyl-sn-glycerol 3-phosphate (18:1) + NADP(+) in the lipid particle. acyl dhap reductase (18:1), lipid particle (EC 1.1.1.101), encoded by AYR1. PMID 22345606.
- CDP-diacylglycerol (1-18:1, 2-16:1) + L-serine => 2 H+ + CMP + phosphatidyl-L-serine (1-18:1, 2-16:1) in the endoplasmic reticulum membrane. PS synthase (1-18:1, 2-16:1), ER membrane (EC 2.7.8.8), encoded by CHO1. PMID 22345606. model.S(1281,1141) curated (PR #222)
- CDP-diacylglycerol (1-16:1, 2-18:1) + L-serine => 2 H+ + CMP + phosphatidyl-L-serine (1-16:1, 2-18:1) in the endoplasmic reticulum membrane. PS synthase (1-16:1, 2-18:1), ER membrane (EC 2.7.8.8), encoded by CHO1. PMID 22345606. model.S(1281,1143) curated (PR #222)
- CDP-diacylglycerol (1-18:1, 2-18:1) + L-serine => 2 H+ + CMP + phosphatidyl-L-serine (1-18:1, 2-18:1) in the endoplasmic reticulum membrane. PS synthase (1-18:1, 2-18:1), ER membrane (EC 2.7.8.8), encoded by CHO1. PMID 22345606. model.S(1281,1145) curated (PR #222)
- phosphatidyl-L-serine (1-16:0, 2-16:1) => CO2 + phosphatidylethanolamine (1-16:0, 2-16:1) in the mitochondrial membrane. PS decarboxylase (1-16:0, 2-16:1), mitochondrial membrane (EC 4.1.1.65), encoded by PSD1. PMID 22345606. model.S(1588,1156) curated (PR #222)
- phosphatidyl-L-serine (1-16:1, 2-16:1) => CO2 + phosphatidylethanolamine (1-16:1, 2-16:1) in the mitochondrial membrane. PS decarboxylase (1-16:1, 2-16:1), mitochondrial membrane (EC 4.1.1.65), encoded by PSD1. PMID 22345606. model.S(1588,1157) curated (PR #222)
- phosphatidyl-L-serine (1-18:0, 2-16:1) => CO2 + phosphatidylethanolamine (1-18:0, 2-16:1) in the mitochondrial membrane. PS decarboxylase (1-18:0, 2-16:1), mitochondrial membrane (EC 4.1.1.65), encoded by PSD1. PMID 22345606. model.S(1588,1158) curated (PR #222)
- phosphatidyl-L-serine (1-16:0, 2-18:1) => CO2 + phosphatidylethanolamine (1-16:0, 2-18:1) in the mitochondrial membrane. PS decarboxylase (1-16:0, 2-18:1), mitochondrial membrane (EC 4.1.1.65), encoded by PSD1. PMID 22345606. model.S(1588,1160) curated (PR #222)
- phosphatidyl-L-serine (1-18:0, 2-18:1) => CO2 + phosphatidylethanolamine (1-18:0, 2-18:1) in the mitochondrial membrane. PS decarboxylase (1-18:0, 2-18:1), mitochondrial membrane (EC 4.1.1.65), encoded by PSD1. PMID 22345606. model.S(1588,1162) curated (PR #222)
- phosphatidylethanolamine (1-16:0, 2-16:1) + S-adenosyl-L-methionine => H+ + S-adenosyl-L-homocysteine + phosphatidyl-N-methylethanolamine (1-16:0, 2-16:1) in the endoplasmic reticulum membrane. PE methyltransferase (1-16:0, 2-16:1), ER membrane (EC 2.1.1.17, 2.1.1.71), encoded by CHO2 or OPI3. PMID 22345606.
- S-adenosyl-L-methionine + phosphatidyl-N-methylethanolamine (1-16:0, 2-16:1) => H+ + S-adenosyl-L-homocysteine + phosphatidyl-N,N-dimethylethanolamine (1-16:0, 2-16:1) in the endoplasmic reticulum membrane. phosphatidyl-N-methylethanolamine methyltransferase (1-16:0, 2-16:1), ER membrane (EC 2.1.1.17, 2.1.1.71), encoded by OPI3. PMID 22345606.
- S-adenosyl-L-methionine + phosphatidyl-N,N-dimethylethanolamine (1-16:0, 2-16:1) => H+ + S-adenosyl-L-homocysteine + phosphatidylcholine (1-16:0, 2-16:1) in the endoplasmic reticulum membrane. phosphatidyl-N,N-dimethylethanolamine methyltransferase (1-16:0, 2-16:1), ER membrane (EC 2.1.1.17, 2.1.1.71), encoded by OPI3. PMID 22345606.
- S-adenosyl-L-methionine + phosphatidylethanolamine (1-16:1, 2-16:1) => H+ + S-adenosyl-L-homocysteine + phosphatidyl-N-methylethanolamine (1-16:1, 2-16:1) in the endoplasmic reticulum membrane. PE methyltransferase (1-16:1, 2-16:1), ER membrane (EC 2.1.1.17, 2.1.1.71), encoded by CHO2 or OPI3. PMID 22345606.
- S-adenosyl-L-methionine + phosphatidyl-N-methylethanolamine (1-16:1, 2-16:1) => H+ + S-adenosyl-L-homocysteine + phosphatidyl-N,N-dimethylethanolamine (1-16:1, 2-16:1) in the endoplasmic reticulum membrane. phosphatidyl-N-methylethanolamine methyltransferase (1-16:1, 2-16:1), ER membrane (EC 2.1.1.17, 2.1.1.71), encoded by OPI3. PMID 22345606.
- S-adenosyl-L-methionine + phosphatidyl-N,N-dimethylethanolamine (1-16:1, 2-16:1) => H+ + S-adenosyl-L-homocysteine + phosphatidylcholine (1-16:1, 2-16:1) in the endoplasmic reticulum membrane. phosphatidyl-N,N-dimethylethanolamine methyltransferase (1-16:1, 2-16:1), ER membrane (EC 2.1.1.17, 2.1.1.71), encoded by OPI3. PMID 22345606.
- S-adenosyl-L-methionine + phosphatidylethanolamine (1-18:1, 2-16:1) => H+ + S-adenosyl-L-homocysteine + phosphatidyl-N-methylethanolamine (1-18:1, 2-16:1) in the endoplasmic reticulum membrane. PE methyltransferase (1-18:1, 2-16:1), ER membrane (EC 2.1.1.17, 2.1.1.71), encoded by CHO2 or OPI3. PMID 22345606.
- S-adenosyl-L-methionine + phosphatidyl-N-methylethanolamine (1-18:1, 2-16:1) => H+ + S-adenosyl-L-homocysteine + phosphatidyl-N,N-dimethylethanolamine (1-18:1, 2-16:1) in the endoplasmic reticulum membrane. phosphatidyl-N-methylethanolamine methyltransferase (1-18:1, 2-16:1), ER membrane (EC 2.1.1.17, 2.1.1.71), encoded by OPI3. PMID 22345606.
- S-adenosyl-L-methionine + phosphatidylethanolamine (1-16:0, 2-18:1) => H+ + S-adenosyl-L-homocysteine + phosphatidyl-N-methylethanolamine (1-16:0, 2-18:1) in the endoplasmic reticulum membrane. PE methyltransferase (1-16:0, 2-18:1), ER membrane (EC 2.1.1.17, 2.1.1.71), encoded by CHO2 or OPI3. PMID 22345606.
- S-adenosyl-L-methionine + phosphatidyl-N-methylethanolamine (1-16:0, 2-18:1) => H+ + S-adenosyl-L-homocysteine + phosphatidyl-N,N-dimethylethanolamine (1-16:0, 2-18:1) in the endoplasmic reticulum membrane. phosphatidyl-N-methylethanolamine methyltransferase (1-16:0, 2-18:1), ER membrane (EC 2.1.1.17, 2.1.1.71), encoded by OPI3. PMID 22345606.
- S-adenosyl-L-methionine + phosphatidyl-N,N-dimethylethanolamine (1-16:0, 2-18:1) => H+ + S-adenosyl-L-homocysteine + phosphatidylcholine (1-16:0, 2-18:1) in the endoplasmic reticulum membrane. phosphatidyl-N,N-dimethylethanolamine methyltransferase (1-16:0, 2-18:1), ER membrane (EC 2.1.1.17, 2.1.1.71), encoded by OPI3. PMID 22345606.
- S-adenosyl-L-methionine + phosphatidylethanolamine (1-18:0, 2-18:1) => H+ + S-adenosyl-L-homocysteine + phosphatidyl-N-methylethanolamine (1-18:0, 2-18:1) in the endoplasmic reticulum membrane. PE methyltransferase (1-18:0, 2-18:1), ER membrane (EC 2.1.1.17, 2.1.1.71), encoded by CHO2 or OPI3. PMID 22345606.
- S-adenosyl-L-methionine + phosphatidyl-N-methylethanolamine (1-18:0, 2-18:1) => H+ + S-adenosyl-L-homocysteine + phosphatidyl-N,N-dimethylethanolamine (1-18:0, 2-18:1) in the endoplasmic reticulum membrane. phosphatidyl-N-methylethanolamine methyltransferase (1-18:0, 2-18:1), ER membrane (EC 2.1.1.17, 2.1.1.71), encoded by OPI3. PMID 22345606.
- S-adenosyl-L-methionine + phosphatidyl-N,N-dimethylethanolamine (1-18:0, 2-18:1) => H+ + S-adenosyl-L-homocysteine + phosphatidylcholine (1-18:0, 2-18:1) in the endoplasmic reticulum membrane. phosphatidyl-N,N-dimethylethanolamine methyltransferase (1-18:0, 2-18:1), ER membrane (EC 2.1.1.17, 2.1.1.71), encoded by OPI3. PMID 22345606.
- H+ + diglyceride (1-16:0, 2-16:1) + CTP => phosphatidate (1-16:0, 2-16:1) + CDP in the endoplasmic reticulum membrane. DAG kinase (1-16:0, 2-16:1), ER membrane (EC 2.7.1.174), encoded by DGK1. PMID 22345606. model.S(1281,1204) curated (PR #222)
- H+ + phosphatidate (1-16:0, 2-16:1) + CTP <=> diphosphate + CDP-diacylglycerol (1-16:0, 2-16:1) in the endoplasmic reticulum membrane. CDP-diacylglycerol synthase (1-16:0, 2-16:1), ER membrane (EC 2.7.7.41), encoded by CDS1. PMID 22345606.
- CDP-diacylglycerol (1-16:0, 2-16:1) + L-serine => 2 H+ + CMP + phosphatidyl-L-serine (1-16:0, 2-16:1) in the endoplasmic reticulum membrane. PS synthase (1-16:0, 2-16:1), ER membrane (EC 2.7.8.8), encoded by CHO1. PMID 22345606. model.S(1281,1138) curated (PR #222)
- H+ + diglyceride (1-16:1, 2-16:1) + CTP => phosphatidate (1-16:1, 2-16:1) + CDP in the endoplasmic reticulum membrane. DAG kinase (1-16:1, 2-16:1), ER membrane (EC 2.7.1.174), encoded by DGK1. PMID 22345606. model.S(1281,1205) curated (PR #222)
- H+ + phosphatidate (1-16:1, 2-16:1) + CTP <=> diphosphate + CDP-diacylglycerol (1-16:1, 2-16:1) in the endoplasmic reticulum membrane. CDP-diacylglycerol synthase (1-16:1, 2-16:1), ER membrane (EC 2.7.7.41), encoded by CDS1. PMID 22345606.
- CDP-diacylglycerol (1-16:1, 2-16:1) + L-serine => 2 H+ + CMP + phosphatidyl-L-serine (1-16:1, 2-16:1) in the endoplasmic reticulum membrane. PS synthase (1-16:1, 2-16:1), ER membrane (EC 2.7.8.8), encoded by CHO1. PMID 22345606. model.S(1281,1139) curated (PR #222)
- H+ + diglyceride (1-18:0, 2-16:1) + CTP => phosphatidate (1-18:0, 2-16:1) + CDP in the endoplasmic reticulum membrane. DAG kinase (1-18:0, 2-16:1), ER membrane (EC 2.7.1.174), encoded by DGK1. PMID 22345606. model.S(1281,1206) curated (PR #222)
- H+ + phosphatidate (1-18:0, 2-16:1) + CTP <=> diphosphate + CDP-diacylglycerol (1-18:0, 2-16:1) in the endoplasmic reticulum membrane. CDP-diacylglycerol synthase (1-18:0, 2-16:1), ER membrane (EC 2.7.7.41), encoded by CDS1. PMID 22345606.
- CDP-diacylglycerol (1-18:0, 2-16:1) + L-serine => 2 H+ + CMP + phosphatidyl-L-serine (1-18:0, 2-16:1) in the endoplasmic reticulum membrane. PS synthase (1-18:0, 2-16:1), ER membrane (EC 2.7.8.8), encoded by CHO1. PMID 22345606. model.S(1281,1140) curated (PR #222)
- H+ + diglyceride (1-18:1, 2-16:1) + CTP => phosphatidate (1-18:1, 2-16:1) + CDP in the endoplasmic reticulum membrane. DAG kinase (1-18:1, 2-16:1), ER membrane (EC 2.7.1.174), encoded by DGK1. PMID 22345606. model.S(1281,1207) curated (PR #222)
- H+ + diglyceride (1-16:0, 2-18:1) + CTP => phosphatidate (1-16:0, 2-18:1) + CDP in the endoplasmic reticulum membrane. DAG kinase (1-16:0, 2-18:1), ER membrane (EC 2.7.1.174), encoded by DGK1. PMID 22345606. model.S(1281,1208) curated (PR #222)
- H+ + phosphatidate (1-16:0, 2-18:1) + CTP <=> diphosphate + CDP-diacylglycerol (1-16:0, 2-18:1) in the endoplasmic reticulum membrane. CDP-diacylglycerol synthase (1-16:0, 2-18:1), ER membrane (EC 2.7.7.41), encoded by CDS1. PMID 22345606.
- CDP-diacylglycerol (1-16:0, 2-18:1) + L-serine => 2 H+ + CMP + phosphatidyl-L-serine (1-16:0, 2-18:1) in the endoplasmic reticulum membrane. PS synthase (1-16:0, 2-18:1), ER membrane (EC 2.7.8.8), encoded by CHO1. PMID 22345606. model.S(1281,1142) curated (PR #222)
- H+ + diglyceride (1-16:1, 2-18:1) + CTP => phosphatidate (1-16:1, 2-18:1) + CDP in the endoplasmic reticulum membrane. DAG kinase (1-16:1, 2-18:1), ER membrane (EC 2.7.1.174), encoded by DGK1. PMID 22345606. model.S(1281,1209) curated (PR #222)
- H+ + diglyceride (1-18:0, 2-18:1) + CTP => phosphatidate (1-18:0, 2-18:1) + CDP in the endoplasmic reticulum membrane. DAG kinase (1-18:0, 2-18:1), ER membrane (EC 2.7.1.174), encoded by DGK1. PMID 22345606. model.S(1281,1210) curated (PR #222)
- H+ + phosphatidate (1-18:0, 2-18:1) + CTP <=> diphosphate + CDP-diacylglycerol (1-18:0, 2-18:1) in the endoplasmic reticulum membrane. CDP-diacylglycerol synthase (1-18:0, 2-18:1), ER membrane (EC 2.7.7.41), encoded by CDS1. PMID 22345606.
- CDP-diacylglycerol (1-18:0, 2-18:1) + L-serine => 2 H+ + CMP + phosphatidyl-L-serine (1-18:0, 2-18:1) in the endoplasmic reticulum membrane. PS synthase (1-18:0, 2-18:1), ER membrane (EC 2.7.8.8), encoded by CHO1. PMID 22345606. model.S(1281,1144) curated (PR #222)
- H+ + diglyceride (1-18:1, 2-18:1) + CTP => phosphatidate (1-18:1, 2-18:1) + CDP in the endoplasmic reticulum membrane. DAG kinase (1-18:1, 2-18:1), ER membrane (EC 2.7.1.174), encoded by DGK1. PMID 22345606. model.S(1281,1211) curated (PR #222)
- 3-(3-sn-phosphatidyl)-sn-glycerol 1-phosphate (1-16:0, 2-16:1) + H2O => 2 H+ + phosphatidylglycerol (1-16:0, 2-16:1) + phosphate in the mitochondrial membrane. PGP phosphatase (1-16:0, 2-16:1), mitochondrial membrane (EC 3.1.3.27), encoded by GEP4. PMID 22345606. model.S(1588,1234) curated (PR #222)
- 3-(3-sn-phosphatidyl)-sn-glycerol 1-phosphate (1-16:1, 2-16:1) + H2O => 2 H+ + phosphate + phosphatidylglycerol (1-16:1, 2-16:1) in the mitochondrial membrane. PGP phosphatase (1-16:1, 2-16:1), mitochondrial membrane (EC 3.1.3.27), encoded by GEP4. PMID 22345606. model.S(1588,1235) curated (PR #222)
- 3-(3-sn-phosphatidyl)-sn-glycerol 1-phosphate (1-18:0, 2-16:1) + H2O => 2 H+ + phosphate + phosphatidylglycerol (1-18:0, 2-16:1) in the mitochondrial membrane. PGP phosphatase (1-18:0, 2-16:1), mitochondrial membrane (EC 3.1.3.27), encoded by GEP4. PMID 22345606. model.S(1588,1236) curated (PR #222)
- 3-(3-sn-phosphatidyl)-sn-glycerol 1-phosphate (1-18:1, 2-16:1) + H2O => 2 H+ + phosphate + phosphatidylglycerol (1-18:1, 2-16:1) in the mitochondrial membrane. PGP phosphatase (1-18:1, 2-16:1), mitochondrial membrane (EC 3.1.3.27), encoded by GEP4. PMID 22345606. model.S(1588,1237) curated (PR #222)
- 3-(3-sn-phosphatidyl)-sn-glycerol 1-phosphate (1-16:0, 2-18:1) + H2O => 2 H+ + phosphate + phosphatidylglycerol (1-16:0, 2-18:1) in the mitochondrial membrane. PGP phosphatase (1-16:0, 2-18:1), mitochondrial membrane (EC 3.1.3.27), encoded by GEP4. PMID 22345606. model.S(1588,1238) curated (PR #222)
- 3-(3-sn-phosphatidyl)-sn-glycerol 1-phosphate (1-16:1, 2-18:1) + H2O => 2 H+ + phosphate + phosphatidylglycerol (1-16:1, 2-18:1) in the mitochondrial membrane. PGP phosphatase (1-16:1, 2-18:1), mitochondrial membrane (EC 3.1.3.27), encoded by GEP4. PMID 22345606. model.S(1588,1239) curated (PR #222)
- 1-acylglycerophosphocholine (16:0) + palmitoleoyl-CoA(4-) => phosphatidylcholine (1-16:0, 2-16:1) + CoA in the mitochondrial membrane. lysoPC acyltransferase (1-16:0, 2-16:1), mitochondrial membrane, no gene assigned.
- 1-acylglycerophosphocholine (16:0) + oleoyl-CoA => phosphatidylcholine (1-16:0, 2-18:1) + CoA in the mitochondrial membrane. lysoPC acyltransferase (1-16:0, 2-18:1), mitochondrial membrane, no gene assigned.
- 1-acylglycerophosphocholine (16:1) + palmitoleoyl-CoA(4-) => phosphatidylcholine (1-16:1, 2-16:1) + CoA in the mitochondrial membrane. lysoPC acyltransferase (1-16:1, 2-16:1), mitochondrial membrane, no gene assigned.
- 1-acylglycerophosphocholine (16:1) + oleoyl-CoA => phosphatidylcholine (1-16:1, 2-18:1) + CoA in the mitochondrial membrane. lysoPC acyltransferase (1-16:1, 2-18:1), mitochondrial membrane, no gene assigned.
- 1-acylglycerophosphocholine (18:0) + palmitoleoyl-CoA(4-) => phosphatidylcholine (1-18:0, 2-16:1) + CoA in the mitochondrial membrane. lysoPC acyltransferase (1-18:0, 2-16:1), mitochondrial membrane, no gene assigned.
- 1-acylglycerophosphocholine (18:0) + oleoyl-CoA => phosphatidylcholine (1-18:0, 2-18:1) + CoA in the mitochondrial membrane. lysoPC acyltransferase (1-18:0, 2-18:1), mitochondrial membrane, no gene assigned.
- 1-acylglycerophosphocholine (18:1) + palmitoleoyl-CoA(4-) => phosphatidylcholine (1-18:1, 2-16:1) + CoA in the mitochondrial membrane. lysoPC acyltransferase (1-18:1, 2-16:1), mitochondrial membrane, no gene assigned.
- 1-acylglycerophosphocholine (18:1) + oleoyl-CoA => phosphatidylcholine (1-18:1, 2-18:1) + CoA in the mitochondrial membrane. lysoPC acyltransferase (1-18:1, 2-18:1), mitochondrial membrane, no gene assigned.
- H2O + 1-acylglycerophosphocholine (16:0) => H+ + palmitate + sn-glycero-3-phosphocholine in the endoplasmic reticulum membrane. LPC phospholipase B (16:0), ER membrane (EC 3.1.1.5), encoded by NTE1. PMID 22345606.
- H2O + 1-acylglycerophosphocholine (18:1) => H+ + oleate + sn-glycero-3-phosphocholine in the endoplasmic reticulum membrane. LPC phospholipase B (18:1), ER membrane (EC 3.1.1.5), encoded by NTE1. PMID 22345606.
- H2O + phosphatidylcholine (1-16:1, 2-18:1) => H+ + 1-acylglycerophosphocholine (16:1) + oleate in the cell envelope. PC phospholipase B (1-16:1, 2-18:1), cell envelope (EC 3.1.1.5), encoded by PLB1. PMID 22345606.
- H2O + phosphatidylethanolamine (1-18:1, 2-16:1) => H+ + palmitoleate + 1-acylglycerophosphoethanolamine (18:1) in the cell envelope. PE phospholipase B (1-18:1, 2-16:1), cell envelope (EC 3.1.1.5), encoded by PLB2 or PLB1. PMID 22345606.
- H+ + H2O + phosphatidylcholine (1-16:0, 2-18:1) => choline + phosphatidate (1-16:0, 2-18:1) in the cell envelope. PC phospholipase D (1-16:0, 2-18:1), cell envelope (EC 3.1.4.4), encoded by SPO14. PMID 22345606. model.S(600,1782) curated (PR #222)

Genes: PCT1, GPD2, ECT1, AYR1, CDS1, CHO1, PSD1, CHO2, OPI3, DGK1, GEP4, NTE1, PLB1, PLB2, SPO14

Subsystem: Glycerophospholipid metabolism